Organism: Homo sapiens
Category: Metabolite Pathway / Metabolic

Description
A triglyceride (TG, triacylglycerol, TAG, or triacylglyceride) is an ester derived from glycerol and three fatty acids. Triglycerides are the main constituents of body fat in humans and other animals, as well as vegetable fat. They are also present in the blood to enable the bidirectional transference of adipose fat and blood glucose from the liver, and are a major component of human skin oils. (Wikipedia) De novo biosynthesis of triglycerides is also known as the phosphatidic acid pathway, and it is mainly associated with the liver and adipose tissue. All membrane-localized enzymes are coloured dark green in the image. First, dihydroxyacetone phosphate (or glycerone phosphate) from glycolysis is used by the cytosolic enzyme glycerol-3-phosphate dehydrogenase [NAD(+)] to synthesize sn-glycerol 3-phosphate. Second, the mitochondrial outer membrane enzyme glycerol-3-phosphate acyltransferase esterifies an acyl-group to the sn-1 position of sn-glycerol 3-phosphate to form 1-acyl-sn-glycerol 3-phosphate (lysophosphatidic acid or LPA). The next three steps are localized to the endoplasmic reticulum membrane. The enzyme 1-acyl-sn-glycerol-3-phosphate acyltransferase converts LPA into phosphatidic acid (1,2-diacyl-sn-glycerol 3-phosphate) by esterifying an acyl-group to the sn-2 position of the glycerol backbone. Next, magnesium-dependent phosphatidate phosphatase catalyzes the conversion of phosphatidic acid into diacylglycerol. Last, the enzyme diacylglycerol O-acyltransferase synthesizes triacylglycerol from diacylglycerol and a fatty acyl-CoA.

Steps
1. NADH + Dihydroxyacetone phosphate + Hydrogen Ion => NAD + Glycerol 3-phosphate; catalyst: Glycerol-3-phosphate dehydrogenase [NAD(+)], cytoplasmic (GPD1)
2. Tetradecanoyl-CoA + Glycerol 3-phosphate => Coenzyme A + LPA(14:0/0:0); catalyst: Glycerol-3-phosphate acyltransferase 1, mitochondrial (GPAM)
3. LPA(14:0/0:0) + gamma-Linolenoyl-CoA => Coenzyme A + PA(14:0/18:3(6Z,9Z,12Z)); catalyst: 1-acyl-sn-glycerol-3-phosphate acyltransferase alpha (AGPAT1)
4. Water + PA(14:0/18:3(6Z,9Z,12Z)) => DG(14:0/18:3(6Z,9Z,12Z)/0:0) + Phosphate; catalyst: Phosphatidate phosphatase LPIN1 (LPIN1)
5. DG(14:0/18:3(6Z,9Z,12Z)/0:0) + Eicosapentaenoyl-CoA => Coenzyme A + TG(14:0/18:3(6Z,9Z,12Z)/20:5(5Z,8Z,11Z,14Z,17Z)); catalyst: Diacylglycerol O-acyltransferase 1 (DGAT1)

Linked pathways
Glycolysis via Dihydroxyacetone phosphate

Proteins
Glycerol-3-phosphate acyltransferase 1, mitochondrial (GPAM, Q9HCL2); Glycerol-3-phosphate dehydrogenase [NAD(+)], cytoplasmic (GPD1, P21695); 1-acyl-sn-glycerol-3-phosphate acyltransferase alpha (AGPAT1, Q99943); Diacylglycerol O-acyltransferase 1 (DGAT1, O75907); Phosphatidate phosphatase LPIN1 (LPIN1, Q14693)

Metabolites
Coenzyme A; DG(14:0/18:3(6Z,9Z,12Z)/0:0); Dihydroxyacetone phosphate; Eicosapentaenoyl-CoA; Glycerol 3-phosphate; Hydrogen Ion; LPA(14:0/0:0); NAD; NADH; PA(14:0/18:3(6Z,9Z,12Z)); Phosphate; TG(14:0/18:3(6Z,9Z,12Z)/20:5(5Z,8Z,11Z,14Z,17Z)); Tetradecanoyl-CoA; Water; gamma-Linolenoyl-CoA

References
PMID 18238778, PMID 21873652, PMID 16214399, PMID 8944226, PMID 24549054, PMID 7772607, PMID 14702039, PMID 17974005

Pathway: De Novo Triacylglycerol Biosynthesis TG(14:0/18:3(6Z,9Z,12Z)/20:5(5Z,8Z,11Z,14Z,17Z)) (SMP0016650, PW017525)